A KEGG organism pathway
Organism: Methylocystis sp. SB2 (Prokaryotes > Bacteria > Alphaproteobacteria > Methylocystis)
The steps and any description are KEGG's general ones. This genome's genes are matched to them by orthology.
Only part of this genome's gene assignments is listed here.

## Reactions
* CDP-diacylglycerol => Phosphatidylserine. CDP-diacylglycerol + L-Serine <=> CMP + Phosphatidylserine (R01800, EC 2.7.8.8). Catalysed by CDP-diacylglycerol---serine O-phosphatidyltransferase: pssA (LNB28_16290).
* sn-Glycerol 3-phosphate <=> Glycerone phosphate. sn-Glycerol 3-phosphate + NAD+ <=> Glycerone phosphate + NADH + H+ (R00842, EC 1.1.1.94). Catalysed by glycerol-3-phosphate dehydrogenase (NAD(P)+): LNB28_01220.
* sn-Glycerol 3-phosphate <=> Glycerone phosphate. sn-Glycerol 3-phosphate + NADP+ <=> Glycerone phosphate + NADPH + H+ (R00844, EC 1.1.1.94). Catalysed by glycerol-3-phosphate dehydrogenase (NAD(P)+): LNB28_01220.
* sn-Glycerol 3-phosphate <=> Glycerone phosphate. sn-Glycerol 3-phosphate + FAD <=> Glycerone phosphate + FADH2 (R00848, EC 1.1.5.3). Catalysed by glycerol-3-phosphate dehydrogenase: glpD (LNB28_16000).
* sn-Glycerol 3-phosphate => 1-Acyl-sn-glycerol 3-phosphate. Acyl phosphate + sn-Glycerol 3-phosphate <=> 1-Acyl-sn-glycerol 3-phosphate + Orthophosphate (R12241, EC 2.3.1.275). Catalysed by acyl phosphate:glycerol-3-phosphate acyltransferase: plsY (LNB28_16570).
* Ethanolamine <=> Acetaldehyde. Ethanolamine <=> Acetaldehyde + Ammonia (R00749, EC 4.3.1.7). Catalysed by ethanolamine ammonia-lyase small subunit: eutC (LNB28_06120).
* CDP-diacylglycerol => Phosphatidylglycerophosphate. CDP-diacylglycerol + sn-Glycerol 3-phosphate <=> CMP + Phosphatidylglycerophosphate (R01801, EC 2.7.8.5). Catalysed by CDP-diacylglycerol---glycerol-3-phosphate 3-phosphatidyltransferase: pgsA (LNB28_01185).
* CDP-diacylglycerol => Phosphatidylcholine. CDP-diacylglycerol + Choline <=> CMP + Phosphatidylcholine (R05794, EC 2.7.8.24). Catalysed by phosphatidylcholine synthase: LNB28_16125.

The pathway described above: Glycerophospholipid metabolism - Methylocystis sp. SB2
KEGG pathway mesz00564
Class: Metabolism > Lipid metabolism

## Modules complete in this genome
* Phosphatidylethanolamine (PE) biosynthesis, PA => PS => PE (M00093)
